One subsystem of SRR9275445.asm1 (Gibbons-Lab/2021_microbiome_course_data), a genome-scale metabolic model of an organism or community that the file does not name: 3 reactions and 2 genes.
The model file names no subsystems; reactions are grouped by the subsystem or pathway that their identifiers have in BiGG, VMH, KEGG or MetaCyc, so a group may be only a fragment of its pathway.

1. Alpha-N-arabinofuranosidase
   Alpha-L-Arabinan (3 subunits) + 2 H2O → 3 L-Arabinose  (extracellular space)
   Genes: k141_15_71

2. Arabinose reductase, EC 1.1.1.2, 1.1.1.21
   L-Arabinose + H+ + NADPH → L Arabinitol + NADP+  (cytosol)
   Genes: k141_42_1

3. D-ribulokinase (D-ribulose), EC 2.7.1.16, 2.7.1.47
   ATP + D-Ribulose → ADP + H+ + D-Ribulose 5-phosphate  (cytosol)

Subsystem: Pentose and glucuronate interconversions